Glycerolipid metabolism in an organism or community that the file does not name (part 4 of 4)
Subsystem of Model Exported from COBRA Toolbox (Apolinario8/UC_projeto), a genome-scale metabolic model of an organism or community that the file does not name. It holds 338 reactions and 33 genes.
The model file names no subsystems; reactions are grouped by the subsystem or pathway that their identifiers have in BiGG, VMH, KEGG or MetaCyc, so a group may be only a fragment of its pathway.

263. digalactosyl-diacylglycerol galactohydrolase (18:3(9Z,12Z,15Z)/16:4(4Z,7Z,10Z,13Z)) (DGDGGH1839Z12Z15Z1644Z7Z10Z13Z)
   Digalactosyldiacylglycerol (1-(9Z,12Z,15Z)-octadecatrienoyl,2-(4Z,7Z,10Z,13Z)-hexadecatetraenoyl, 18:3(9Z,12Z,15Z)/16:4(4Z,7Z,10Z,13Z)) + H2O -> D-Galactose + Monogalactosyldiacylglycerol (1-(9Z,12Z,15Z)-octadecatrienoyl,2-(4Z,7Z,10Z,13Z)-hexadecatetraenoyl, 18:3(9Z,12Z,15Z)/16:4(4Z,7Z,10Z,13Z))  (chloroplast)
   Genes: COBRAProtein313 [augustus_masked_Scaffold_151-abinit-gene-0.1] or COBRAProtein314 [maker_Scaffold_78-snap-gene-0.313]

264. digalactosyl-diacylglycerol galactohydrolase (18:3(9Z,12Z,15Z)/16:3(4Z,7Z,10Z)) (DGDGGH1839Z12Z15Z1634Z7Z10Z)
   Digalactosyldiacylglycerol (1-(9Z,12Z,15Z)-octadecatrienoyl,2-(4Z,7Z,10Z)-hexadecatrienoyl, 18:3(9Z,12Z,15Z)/16:3(4Z,7Z,10Z)) + H2O -> D-Galactose + Monogalactosyldiacylglycerol (1-(9Z,12Z,15Z)-octadecatrienoyl,2-(4Z,7Z,10Z)-hexadecatrienoyl, 18:3(9Z,12Z,15Z)/16:3(4Z,7Z,10Z))  (chloroplast)
   Genes: COBRAProtein313 [augustus_masked_Scaffold_151-abinit-gene-0.1] or COBRAProtein314 [maker_Scaffold_78-snap-gene-0.313]

265. digalactosyl-diacylglycerol galactohydrolase (18:1(9Z)/16:2(7Z,10Z)) (DGDGGH1819Z1627Z10Z)
   Digalactosyldiacylglycerol (1-(9Z)-octadecenoyl,2-(7Z,10Z)-hexadecadienoyl, 18:1(9Z)/16:2(7Z,10Z)) + H2O -> D-Galactose + Monogalactosyldiacylglycerol (1-(9Z)-octadecenoyl,2-(7Z,10Z)-hexadecadienoyl, 18:1(9Z)/16:2(7Z,10Z))  (chloroplast)
   Genes: COBRAProtein313 [augustus_masked_Scaffold_151-abinit-gene-0.1] or COBRAProtein314 [maker_Scaffold_78-snap-gene-0.313]

266. omega-3 desaturase (18:1(9Z)/16:3(7Z,10Z,13Z)) (DGDG) (DGDGW3DS1819Z1637Z10Z13Z)
   Digalactosyldiacylglycerol (1-(9Z)-octadecenoyl,2-(7Z,10Z)-hexadecadienoyl, 18:1(9Z)/16:2(7Z,10Z)) + 2 Reduced ferredoxin + 2 H+ + O2 -> Digalactosyldiacylglycerol (1-(9Z)-octadecenoyl,2-(7Z,10Z,13Z)-hexadecatrienoyl, 18:1(9Z)/16:3(7Z,10Z,13Z)) + 2 Oxidized ferredoxin + 2 H2O  (chloroplast)
   Genes: COBRAProtein153 [maker_Scaffold_1346-augustus-gene-0.80]

267. digalactosyl-diacylglycerol galactohydrolase (18:1(9Z)/16:3(7Z,10Z,13Z)) (DGDGGH1819Z1637Z10Z13Z)
   Digalactosyldiacylglycerol (1-(9Z)-octadecenoyl,2-(7Z,10Z,13Z)-hexadecatrienoyl, 18:1(9Z)/16:3(7Z,10Z,13Z)) + H2O -> D-Galactose + Monogalactosyldiacylglycerol (1-(9Z)-octadecenoyl,2-(7Z,10Z,13Z)-hexadecatrienoyl, 18:1(9Z)/16:3(7Z,10Z,13Z))  (chloroplast)
   Genes: COBRAProtein313 [augustus_masked_Scaffold_151-abinit-gene-0.1] or COBRAProtein314 [maker_Scaffold_78-snap-gene-0.313]

268. omega-6 desaturase (18:2(9Z,12Z)/16:3(7Z,10Z,13Z)) (DGDG) (DGDGW6DS1829Z12Z1637Z10Z13Z)
   Digalactosyldiacylglycerol (1-(9Z)-octadecenoyl,2-(7Z,10Z,13Z)-hexadecatrienoyl, 18:1(9Z)/16:3(7Z,10Z,13Z)) + 2 Reduced ferredoxin + 2 H+ + O2 -> Digalactosyldiacylglycerol (1-(9Z,12Z)-octadecadienoyl,2-(7Z,10Z,13Z)-hexadecatrienoyl, 18:2(9Z,12Z)/16:3(7Z,10Z,13Z)) + 2 Oxidized ferredoxin + 2 H2O  (chloroplast)
   Genes: COBRAProtein153 [maker_Scaffold_1346-augustus-gene-0.80]

269. digalactosyl-diacylglycerol galactohydrolase (18:2(9Z,12Z)/16:3(7Z,10Z,13Z)) (DGDGGH1829Z12Z1637Z10Z13Z)
   Digalactosyldiacylglycerol (1-(9Z,12Z)-octadecadienoyl,2-(7Z,10Z,13Z)-hexadecatrienoyl, 18:2(9Z,12Z)/16:3(7Z,10Z,13Z)) + H2O -> D-Galactose + Monogalactosyldiacylglycerol (1-(9Z,12Z)-octadecadienoyl,2-(7Z,10Z,13Z)-hexadecatrienoyl, 18:2(9Z,12Z)/16:3(7Z,10Z,13Z))  (chloroplast)
   Genes: COBRAProtein313 [augustus_masked_Scaffold_151-abinit-gene-0.1] or COBRAProtein314 [maker_Scaffold_78-snap-gene-0.313]

270. omega-3 desaturase (18:3(9Z,12Z,15Z)/16:3(7Z,10Z,13Z)) (DGDG) (DGDGW3DS1839Z12Z15Z1637Z10Z13Z1)
   Digalactosyldiacylglycerol (1-(9Z,12Z)-octadecadienoyl,2-(7Z,10Z,13Z)-hexadecatrienoyl, 18:2(9Z,12Z)/16:3(7Z,10Z,13Z)) + 2 Reduced ferredoxin + 2 H+ + O2 -> Digalactosyldiacylglycerol (1-(9Z,12Z,15Z)-octadecatrienoyl,2-(7Z,10Z,13Z)-hexadecatrienoyl, 18:3(9Z,12Z,15Z)/16:3(7Z,10Z,13Z)) + 2 Oxidized ferredoxin + 2 H2O  (chloroplast)
   Genes: COBRAProtein153 [maker_Scaffold_1346-augustus-gene-0.80]

271. digalactosyl-diacylglycerol galactohydrolase (18:3(9Z,12Z,15Z)/16:3(7Z,10Z,13Z)) (DGDGGH1839Z12Z15Z1637Z10Z13Z)
   Digalactosyldiacylglycerol (1-(9Z,12Z,15Z)-octadecatrienoyl,2-(7Z,10Z,13Z)-hexadecatrienoyl, 18:3(9Z,12Z,15Z)/16:3(7Z,10Z,13Z)) + H2O -> D-Galactose + Monogalactosyldiacylglycerol (1-(9Z,12Z,15Z)-octadecatrienoyl,2-(7Z,10Z,13Z)-hexadecatrienoyl, 18:3(9Z,12Z,15Z)/16:3(7Z,10Z,13Z))  (chloroplast)
   Genes: COBRAProtein313 [augustus_masked_Scaffold_151-abinit-gene-0.1] or COBRAProtein314 [maker_Scaffold_78-snap-gene-0.313]

272. omega-3 desaturase (18:3(9Z,12Z,15Z)/16:4(4Z,7Z,10Z,13Z)) (DGDG) (DGDGW3DS1839Z12Z15Z1644Z7Z10Z13Z)
   Digalactosyldiacylglycerol (1-(9Z,12Z,15Z)-octadecatrienoyl,2-(7Z,10Z,13Z)-hexadecatrienoyl, 18:3(9Z,12Z,15Z)/16:3(7Z,10Z,13Z)) + 2 Reduced ferredoxin + 2 H+ + O2 -> Digalactosyldiacylglycerol (1-(9Z,12Z,15Z)-octadecatrienoyl,2-(4Z,7Z,10Z,13Z)-hexadecatetraenoyl, 18:3(9Z,12Z,15Z)/16:4(4Z,7Z,10Z,13Z)) + 2 Oxidized ferredoxin + 2 H2O  (chloroplast)
   Genes: COBRAProtein153 [maker_Scaffold_1346-augustus-gene-0.80]

273. omega-6 desaturase (18:2(9Z,12Z)/16:2(7Z,10Z)) (DGDG) (DGDGW6DS1829Z12Z1627Z10Z1)
   Digalactosyldiacylglycerol (1-(9Z)-octadecenoyl,2-(7Z,10Z)-hexadecadienoyl, 18:1(9Z)/16:2(7Z,10Z)) + 2 Reduced ferredoxin + 2 H+ + O2 -> Digalactosyldiacylglycerol (1-(9Z,12Z)-octadecadienoyl,2-(7Z,10Z)-hexadecadienoyl, 18:2(9Z,12Z)/16:2(7Z,10Z)) + 2 Oxidized ferredoxin + 2 H2O  (chloroplast)
   Genes: COBRAProtein153 [maker_Scaffold_1346-augustus-gene-0.80]

274. digalatcosyldiacylglycerol 16-carbon delta4-desaturase (18:2(9Z,12Z)/16:3(4Z,7Z,10Z)) (DGDGD4DS1829Z12Z1634Z7Z10Z)
   Digalactosyldiacylglycerol (1-(9Z,12Z)-octadecadienoyl,2-(7Z,10Z)-hexadecadienoyl, 18:2(9Z,12Z)/16:2(7Z,10Z)) + 2 Reduced ferredoxin + 2 H+ + O2 -> Digalactosyldiacylglycerol (1-(9Z,12Z)-octadecadienoyl,2-(4Z,7Z,10Z)-hexadecatrienoyl, 18:2(9Z,12Z)/16:3(4Z,7Z,10Z)) + 2 Oxidized ferredoxin + 2 H2O  (chloroplast)
   Genes: COBRAProtein194 [maker_Scaffold_1065-augustus-gene-0.34] or COBRAProtein311 [augustus_masked_Scaffold_724-abinit-gene-0.14] or COBRAProtein310 [augustus_masked_Scaffold_10-abinit-gene-0.1]

275. digalactosyl-diacylglycerol galactohydrolase (18:2(9Z,12Z)/16:2(7Z,10)) (DGDGGH1829Z12Z1627Z10Z)
   Digalactosyldiacylglycerol (1-(9Z,12Z)-octadecadienoyl,2-(7Z,10Z)-hexadecadienoyl, 18:2(9Z,12Z)/16:2(7Z,10Z)) + H2O -> D-Galactose + Monogalactosyldiacylglycerol (1-(9Z,12Z)-octadecadienoyl,2-(7Z,10Z)-hexadecadienoyl, 18:2(9Z,12Z)/16:2(7Z,10Z))  (chloroplast)
   Genes: COBRAProtein313 [augustus_masked_Scaffold_151-abinit-gene-0.1] or COBRAProtein314 [maker_Scaffold_78-snap-gene-0.313]

276. omega-3 desaturase (18:2(9Z,12Z)/16:3(7Z,10Z,13Z)) (DGDG) (DGDGW3DS1829Z12Z1637Z10Z13Z)
   Digalactosyldiacylglycerol (1-(9Z,12Z)-octadecadienoyl,2-(7Z,10Z)-hexadecadienoyl, 18:2(9Z,12Z)/16:2(7Z,10Z)) + 2 Reduced ferredoxin + 2 H+ + O2 -> Digalactosyldiacylglycerol (1-(9Z,12Z)-octadecadienoyl,2-(7Z,10Z,13Z)-hexadecatrienoyl, 18:2(9Z,12Z)/16:3(7Z,10Z,13Z)) + 2 Oxidized ferredoxin + 2 H2O  (chloroplast)
   Genes: COBRAProtein153 [maker_Scaffold_1346-augustus-gene-0.80]

277. omega-3 desaturase (18:3(9Z,12Z,15Z)/16:2(7Z,10Z)) (DGDG) (DGDGW3DS1839Z12Z15Z1627Z10Z)
   Digalactosyldiacylglycerol (1-(9Z,12Z)-octadecadienoyl,2-(7Z,10Z)-hexadecadienoyl, 18:2(9Z,12Z)/16:2(7Z,10Z)) + 2 Reduced ferredoxin + 2 H+ + O2 -> Digalactosyldiacylglycerol (1-(9Z,12Z,15Z)-octadecatrienoyl,2-(7Z,10Z)-hexadecadienoyl, 18:3(9Z,12Z,15Z)/16:2(7Z,10Z)) + 2 Oxidized ferredoxin + 2 H2O  (chloroplast)
   Genes: COBRAProtein153 [maker_Scaffold_1346-augustus-gene-0.80]

278. digalatcosyldiacylglycerol 16-carbon delta4-desaturase (18:3(9Z,12Z,15Z)/16:3(4Z,7Z,10Z)) (DGDGD4DS1839Z12Z15Z1634Z7Z10Z)
   Digalactosyldiacylglycerol (1-(9Z,12Z,15Z)-octadecatrienoyl,2-(7Z,10Z)-hexadecadienoyl, 18:3(9Z,12Z,15Z)/16:2(7Z,10Z)) + 2 Reduced ferredoxin + 2 H+ + O2 -> Digalactosyldiacylglycerol (1-(9Z,12Z,15Z)-octadecatrienoyl,2-(4Z,7Z,10Z)-hexadecatrienoyl, 18:3(9Z,12Z,15Z)/16:3(4Z,7Z,10Z)) + 2 Oxidized ferredoxin + 2 H2O  (chloroplast)
   Genes: COBRAProtein194 [maker_Scaffold_1065-augustus-gene-0.34] or COBRAProtein311 [augustus_masked_Scaffold_724-abinit-gene-0.14] or COBRAProtein310 [augustus_masked_Scaffold_10-abinit-gene-0.1]

279. digalactosyl-diacylglycerol galactohydrolase (18:3(9Z,12Z,15Z)/16:2(7Z,10)) (DGDGGH1839Z12Z15Z1627Z10Z)
   Digalactosyldiacylglycerol (1-(9Z,12Z,15Z)-octadecatrienoyl,2-(7Z,10Z)-hexadecadienoyl, 18:3(9Z,12Z,15Z)/16:2(7Z,10Z)) + H2O -> D-Galactose + Monogalactosyldiacylglycerol (1-(9Z,12Z,15Z)-octadecatrienoyl,2-(7Z,10Z)-hexadecadienoyl, 18:3(9Z,12Z,15Z)/16:2(7Z,10Z))  (chloroplast)
   Genes: COBRAProtein313 [augustus_masked_Scaffold_151-abinit-gene-0.1] or COBRAProtein314 [maker_Scaffold_78-snap-gene-0.313]

280. omega-3 desaturase (18:3(9Z,12Z,15Z)/16:3(7Z,10Z,13Z)) (DGDG) (DGDGW3DS1839Z12Z15Z1637Z10Z13Z2)
   Digalactosyldiacylglycerol (1-(9Z,12Z,15Z)-octadecatrienoyl,2-(7Z,10Z)-hexadecadienoyl, 18:3(9Z,12Z,15Z)/16:2(7Z,10Z)) + 2 Reduced ferredoxin + 2 H+ + O2 -> Digalactosyldiacylglycerol (1-(9Z,12Z,15Z)-octadecatrienoyl,2-(7Z,10Z,13Z)-hexadecatrienoyl, 18:3(9Z,12Z,15Z)/16:3(7Z,10Z,13Z)) + 2 Oxidized ferredoxin + 2 H2O  (chloroplast)
   Genes: COBRAProtein153 [maker_Scaffold_1346-augustus-gene-0.80]

281. omega-6 desaturase (18:2(9Z,12Z)/16:1(7Z)) (DGDG) (DGDGW6DS1829Z12Z1617Z)
   Digalactosyldiacylglycerol (1-(9Z)-octadecenoyl,2-(7Z)-hexadecenoyl, 18:1(9Z)/16:1(7Z)) + 2 Reduced ferredoxin + 2 H+ + O2 -> Digalactosyldiacylglycerol (1-(9Z,12Z)-octadecadienoyl,2-(7Z)-hexadecenoyl, 18:2(9Z,12Z)/16:1(7Z)) + 2 Oxidized ferredoxin + 2 H2O  (chloroplast)
   Genes: COBRAProtein153 [maker_Scaffold_1346-augustus-gene-0.80]

282. digalactosyl-diacylglycerol galactohydrolase (18:2(9Z,12Z)/16:1(7Z)) (DGDGGH1829Z12Z1617Z)
   Digalactosyldiacylglycerol (1-(9Z,12Z)-octadecadienoyl,2-(7Z)-hexadecenoyl, 18:2(9Z,12Z)/16:1(7Z)) + H2O -> D-Galactose + Monogalactosyldiacylglycerol (1-(9Z,12Z)-octadecadienoyl,2-(7Z)-hexadecenoyl, 18:2(9Z,12Z)/16:1(7Z))  (chloroplast)
   Genes: COBRAProtein313 [augustus_masked_Scaffold_151-abinit-gene-0.1] or COBRAProtein314 [maker_Scaffold_78-snap-gene-0.313]

283. omega-6 desaturase (18:2(9Z,12Z)/16:2(7Z,10Z)) (DGDG) (DGDGW6DS1829Z12Z1627Z10Z2)
   Digalactosyldiacylglycerol (1-(9Z,12Z)-octadecadienoyl,2-(7Z)-hexadecenoyl, 18:2(9Z,12Z)/16:1(7Z)) + 2 Reduced ferredoxin + 2 H+ + O2 -> Digalactosyldiacylglycerol (1-(9Z,12Z)-octadecadienoyl,2-(7Z,10Z)-hexadecadienoyl, 18:2(9Z,12Z)/16:2(7Z,10Z)) + 2 Oxidized ferredoxin + 2 H2O  (chloroplast)
   Genes: COBRAProtein153 [maker_Scaffold_1346-augustus-gene-0.80]

284. digalactosyl-diacylglycerol galactohydrolase (18:1(9Z)/16:0) (DGDGGH1819Z160)
   Digalactosyldiacylglycerol (1-(9Z)-octadecenoyl,2-hexadecanoyl, 18:1(9Z)/16:0) + H2O -> D-Galactose + Monogalactosyldiacylglycerol (1-(9Z)-octadecenoyl,2-hexadecanoyl, 18:1(9Z)/16:0)  (chloroplast)
   Genes: COBRAProtein313 [augustus_masked_Scaffold_151-abinit-gene-0.1] or COBRAProtein314 [maker_Scaffold_78-snap-gene-0.313]

285. monogalatcosyldiacylglycerol palmitate delta7-desaturase (18:1(9Z)/16:1(7Z)) (MGDGD7DS1819Z1617Z)
   2 Reduced ferredoxin + 2 H+ + Monogalactosyldiacylglycerol (1-(9Z)-octadecenoyl,2-hexadecanoyl, 18:1(9Z)/16:0) + O2 -> 2 Oxidized ferredoxin + 2 H2O + Monogalactosyldiacylglycerol (1-(9Z)-octadecenoyl,2-(7Z)-hexadecenoyl, 18:1(9Z)/16:1(7Z))  (chloroplast)
   Genes: COBRAProtein120 [maker_Scaffold_875-augustus-gene-0.215]

286. omega-6 desaturase (18:2(9Z,12Z)/16:0) (MGDG) (MGDGW6DS1829Z12Z160)
   2 Reduced ferredoxin + 2 H+ + Monogalactosyldiacylglycerol (1-(9Z)-octadecenoyl,2-hexadecanoyl, 18:1(9Z)/16:0) + O2 -> 2 Oxidized ferredoxin + 2 H2O + Monogalactosyldiacylglycerol (1-(9Z,12Z)-octadecadienoyl,2-hexadecanoyl, 18:2(9Z,12Z)/16:0)  (chloroplast)
   Genes: COBRAProtein153 [maker_Scaffold_1346-augustus-gene-0.80]

287. monogalatcosyldiacylglycerol palmitate delta7-desaturase (18:2(9Z,12Z)/16:1(7Z)) (MGDGD7DS1829Z12Z1617Z)
   2 Reduced ferredoxin + 2 H+ + Monogalactosyldiacylglycerol (1-(9Z,12Z)-octadecadienoyl,2-hexadecanoyl, 18:2(9Z,12Z)/16:0) + O2 -> 2 Oxidized ferredoxin + 2 H2O + Monogalactosyldiacylglycerol (1-(9Z,12Z)-octadecadienoyl,2-(7Z)-hexadecenoyl, 18:2(9Z,12Z)/16:1(7Z))  (chloroplast)
   Genes: COBRAProtein120 [maker_Scaffold_875-augustus-gene-0.215]

288. omega-3 desaturase (18:3(9Z,12Z,15Z)/16:0) (MGDG) (MGDGW3DS1839Z12Z15Z160)
   2 Reduced ferredoxin + 2 H+ + Monogalactosyldiacylglycerol (1-(9Z,12Z)-octadecadienoyl,2-hexadecanoyl, 18:2(9Z,12Z)/16:0) + O2 -> 2 Oxidized ferredoxin + 2 H2O + Monogalactosyldiacylglycerol (1-(9Z,12Z,15Z)-octadecatrienoyl,2-hexadecanoyl, 18:3(9Z,12Z,15Z)/16:0)  (chloroplast)
   Genes: COBRAProtein153 [maker_Scaffold_1346-augustus-gene-0.80]

289. omega-6 desaturase (18:2(9Z,12Z)/16:0) (DGDG) (DGDGW6DS1829Z12Z160)
   Digalactosyldiacylglycerol (1-(9Z)-octadecenoyl,2-hexadecanoyl, 18:1(9Z)/16:0) + 2 Reduced ferredoxin + 2 H+ + O2 -> Digalactosyldiacylglycerol (1-(9Z,12Z)-octadecadienoyl,2-hexadecanoyl, 18:2(9Z,12Z)/16:0) + 2 Oxidized ferredoxin + 2 H2O  (chloroplast)
   Genes: COBRAProtein153 [maker_Scaffold_1346-augustus-gene-0.80]

290. digalatcosyldiacylglycerol palmitate delta7-desaturase (18:2(9Z,12Z)/16:1(7Z)) (DGDGD7DS1829Z12Z1617Z)
   Digalactosyldiacylglycerol (1-(9Z,12Z)-octadecadienoyl,2-hexadecanoyl, 18:2(9Z,12Z)/16:0) + 2 Reduced ferredoxin + 2 H+ + O2 -> Digalactosyldiacylglycerol (1-(9Z,12Z)-octadecadienoyl,2-(7Z)-hexadecenoyl, 18:2(9Z,12Z)/16:1(7Z)) + 2 Oxidized ferredoxin + 2 H2O  (chloroplast)
   Genes: (COBRAProtein120 [maker_Scaffold_875-augustus-gene-0.215] and COBRAProtein194 [maker_Scaffold_1065-augustus-gene-0.34]) or (COBRAProtein120 [maker_Scaffold_875-augustus-gene-0.215] and COBRAProtein310 [augustus_masked_Scaffold_10-abinit-gene-0.1]) or (COBRAProtein120 [maker_Scaffold_875-augustus-gene-0.215] and COBRAProtein312 [augustus_masked_Scaffold_116-abinit-gene-0.3]) or (COBRAProtein120 [maker_Scaffold_875-augustus-gene-0.215] and COBRAProtein311 [augustus_masked_Scaffold_724-abinit-gene-0.14])

291. digalactosyl-diacylglycerol galactohydrolase (18:2(9Z,12Z)/16:0) (DGDGGH1829Z12Z160)
   Digalactosyldiacylglycerol (1-(9Z,12Z)-octadecadienoyl,2-hexadecanoyl, 18:2(9Z,12Z)/16:0) + H2O -> D-Galactose + Monogalactosyldiacylglycerol (1-(9Z,12Z)-octadecadienoyl,2-hexadecanoyl, 18:2(9Z,12Z)/16:0)  (chloroplast)
   Genes: COBRAProtein313 [augustus_masked_Scaffold_151-abinit-gene-0.1] or COBRAProtein314 [maker_Scaffold_78-snap-gene-0.313]

292. omega-3 desaturase (18:3(9Z,12Z,15Z)/16:0) (DGDG) (DGDGW3DS1839Z12Z15Z160)
   Digalactosyldiacylglycerol (1-(9Z,12Z)-octadecadienoyl,2-hexadecanoyl, 18:2(9Z,12Z)/16:0) + 2 Reduced ferredoxin + 2 H+ + O2 -> Digalactosyldiacylglycerol (1-(9Z,12Z,15Z)-octadecatrienoyl,2-hexadecanoyl, 18:3(9Z,12Z,15Z)/16:0) + 2 Oxidized ferredoxin + 2 H2O  (chloroplast)
   Genes: COBRAProtein153 [maker_Scaffold_1346-augustus-gene-0.80]

293. digalactosyl-diacylglycerol galactohydrolase (18:3(9Z,12Z,15Z)/16:0) (DGDGGH1839Z12Z15Z160)
   Digalactosyldiacylglycerol (1-(9Z,12Z,15Z)-octadecatrienoyl,2-hexadecanoyl, 18:3(9Z,12Z,15Z)/16:0) + H2O -> D-Galactose + Monogalactosyldiacylglycerol (1-(9Z,12Z,15Z)-octadecatrienoyl,2-hexadecanoyl, 18:3(9Z,12Z,15Z)/16:0)  (chloroplast)
   Genes: COBRAProtein313 [augustus_masked_Scaffold_151-abinit-gene-0.1] or COBRAProtein314 [maker_Scaffold_78-snap-gene-0.313]

294. sulfolipid synthase (18:1(9Z)/16:0) (SQDGS1819Z160)
   1,2-Diacyl-sn-glycerol (1-(9Z)-octadecenoyl,2-hexadecanoyl, 18:1(9Z)/16:0) + UDP-6-sulfoquinovose -> H+ + Sulfoquinovosyldiacylglycerol (1-(9Z)-octadecenoyl,2-hexadecanoyl, 18:1(9Z)/16:0) + UDP  (chloroplast)
   Genes: COBRAProtein322 [maker_Scaffold_474-snap-gene-0.114]

295. omega-6 desaturase (18:2(9Z,12Z)/16:0) (SQDG) (SQDGW6DS1829Z12Z160)
   2 Reduced ferredoxin + 2 H+ + O2 + Sulfoquinovosyldiacylglycerol (1-(9Z)-octadecenoyl,2-hexadecanoyl, 18:1(9Z)/16:0) -> 2 Oxidized ferredoxin + 2 H2O + Sulfoquinovosyldiacylglycerol (1-(9Z,12Z)-octadecadienoyl,2-hexadecanoyl, 18:2(9Z,12Z)/16:0)  (chloroplast)
   Genes: COBRAProtein153 [maker_Scaffold_1346-augustus-gene-0.80]

296. omega-3 desaturase (18:3(9Z,12Z,15Z)/16:0) (SQDG) (SQDGW3DS1839Z12Z15Z160)
   2 Reduced ferredoxin + 2 H+ + O2 + Sulfoquinovosyldiacylglycerol (1-(9Z,12Z)-octadecadienoyl,2-hexadecanoyl, 18:2(9Z,12Z)/16:0) -> 2 Oxidized ferredoxin + 2 H2O + Sulfoquinovosyldiacylglycerol (1-(9Z,12Z,15Z)-octadecatrienoyl,2-hexadecanoyl, 18:3(9Z,12Z,15Z)/16:0)  (chloroplast)
   Genes: COBRAProtein153 [maker_Scaffold_1346-augustus-gene-0.80]

297. 1-octadec-9-enoyl-sn-glycerol 3-phosphateO-acyltransferase ((9Z)-C16:1) (ACP substrate) (AGPAT1819Z1619Zh)
   1-octadec-9-enoyl-sn-glycerol 3-phosphate + cis-hexadec-9-enoyl-[acyl-carrier protein] ((9Z)-n-C16:1) -> acyl carrier protein + 1-(9Z)-octadecenoyl,2-(9Z)-hexadecenoyl-sn-glycerol 3-phosphate  (chloroplast)
   Genes: COBRAProtein248 [maker_Scaffold_1801-augustus-gene-0.22] and COBRAProtein302 [maker_Scaffold_3256-snap-gene-0.9]

298. phosphatidate phosphatase (18:1(9Z)/16:1(9Z)) (PAPA1819Z1619Zh)
   H2O + 1-(9Z)-octadecenoyl,2-(9Z)-hexadecenoyl-sn-glycerol 3-phosphate -> 1,2-Diacyl-sn-glycerol (1-(9Z)-octadecenoyl,2-(9Z)-hexadecenoyl, 18:1(9Z)/16:1(9Z)) + Phosphate  (chloroplast)
   Genes: COBRAProtein319 [maker_Scaffold_1521-augustus-gene-0.24] or COBRAProtein320 [maker_Scaffold_1571-augustus-gene-0.57]

299. diacylglycerol kinase (18:1(9Z)/16:1(9Z)) (DAGK1819Z1619Zh)
   1,2-Diacyl-sn-glycerol (1-(9Z)-octadecenoyl,2-(9Z)-hexadecenoyl, 18:1(9Z)/16:1(9Z)) + ATP -> ADP + H+ + 1-(9Z)-octadecenoyl,2-(9Z)-hexadecenoyl-sn-glycerol 3-phosphate  (chloroplast)
   Genes: COBRAProtein309 [maker_Scaffold_1614-snap-gene-0.26] or COBRAProtein308 [maker_Scaffold_1527-augustus-gene-0.24]

300. monogalactosyldiacylglycerol synthase (18:1(9Z)/16:1(9Z)) (MGDGS1819Z1619Z)
   1,2-Diacyl-sn-glycerol (1-(9Z)-octadecenoyl,2-(9Z)-hexadecenoyl, 18:1(9Z)/16:1(9Z)) + UDP-galactose -> H+ + Monogalactosyldiacylglycerol (1-(9Z)-octadecenoyl,2-(9Z)-hexadecenoyl, 18:1(9Z)/16:1(9Z)) + UDP  (chloroplast)
   Genes: COBRAProtein318 [GL433847.1.100]

301. digalactosyldiacylglycerol synthase (18:1(9Z)/16:1(9Z)) (DGDGS1819Z1619Z)
   Monogalactosyldiacylglycerol (1-(9Z)-octadecenoyl,2-(9Z)-hexadecenoyl, 18:1(9Z)/16:1(9Z)) + UDP-galactose -> Digalactosyldiacylglycerol (1-(9Z)-octadecenoyl,2-(9Z)-hexadecenoyl, 18:1(9Z)/16:1(9Z)) + H+ + UDP  (chloroplast)
   Genes: COBRAProtein315 [augustus_masked_Scaffold_852-abinit-gene-0.3]

302. digalactosyl-diacylglycerol galactohydrolase (18:1(9Z)/16:1(9Z)) (DGDGGH1819Z1619Z)
   Digalactosyldiacylglycerol (1-(9Z)-octadecenoyl,2-(9Z)-hexadecenoyl, 18:1(9Z)/16:1(9Z)) + H2O -> D-Galactose + Monogalactosyldiacylglycerol (1-(9Z)-octadecenoyl,2-(9Z)-hexadecenoyl, 18:1(9Z)/16:1(9Z))  (chloroplast)
   Genes: COBRAProtein313 [augustus_masked_Scaffold_151-abinit-gene-0.1] or COBRAProtein314 [maker_Scaffold_78-snap-gene-0.313]

303. omega-6 desaturase (18:2(9Z,12Z)/16:1(9Z)) (MGDG) (MGDGW6DS1829Z12Z1619Z)
   2 Reduced ferredoxin + 2 H+ + Monogalactosyldiacylglycerol (1-(9Z)-octadecenoyl,2-(9Z)-hexadecenoyl, 18:1(9Z)/16:1(9Z)) + O2 -> 2 Oxidized ferredoxin + 2 H2O + Monogalactosyldiacylglycerol (1-(9Z,12Z)-octadecadienoyl,2-(9Z)-hexadecenoyl, 18:2(9Z,12Z)/16:1(9Z))  (chloroplast)
   Genes: COBRAProtein153 [maker_Scaffold_1346-augustus-gene-0.80]

304. omega-6 desaturase (18:2(9Z,12Z)/16:1(9Z)) (DGDG) (DGDGW6DS1829Z12Z1619Z)
   Digalactosyldiacylglycerol (1-(9Z)-octadecenoyl,2-(9Z)-hexadecenoyl, 18:1(9Z)/16:1(9Z)) + 2 Reduced ferredoxin + 2 H+ + O2 -> Digalactosyldiacylglycerol (1-(9Z,12Z)-octadecadienoyl,2-(9Z)-hexadecenoyl, 18:2(9Z,12Z)/16:1(9Z)) + 2 Oxidized ferredoxin + 2 H2O  (chloroplast)
   Genes: COBRAProtein153 [maker_Scaffold_1346-augustus-gene-0.80]

305. digalactosyl-diacylglycerol galactohydrolase (18:2(9Z,12Z)/16:1(9Z)) (DGDGGH1829Z12Z1619Z)
   Digalactosyldiacylglycerol (1-(9Z,12Z)-octadecadienoyl,2-(9Z)-hexadecenoyl, 18:2(9Z,12Z)/16:1(9Z)) + H2O -> D-Galactose + Monogalactosyldiacylglycerol (1-(9Z,12Z)-octadecadienoyl,2-(9Z)-hexadecenoyl, 18:2(9Z,12Z)/16:1(9Z))  (chloroplast)
   Genes: COBRAProtein313 [augustus_masked_Scaffold_151-abinit-gene-0.1] or COBRAProtein314 [maker_Scaffold_78-snap-gene-0.313]

306. 1-octadec-9-enoyl-sn-glycerol 3-phosphateO-acyltransferase ((11Z)-C18:1) (ACP substrate) (AGPAT1819Z18111Zh)
   1-octadec-9-enoyl-sn-glycerol 3-phosphate + cis-octadec-11-enoyl-[acyl-carrier protein] ((11Z)-n-C18:1) -> acyl carrier protein + 1-(9Z)-octadecenoyl,2-(11Z)-octadecenoyl-sn-glycerol 3-phosphate  (chloroplast)
   Genes: COBRAProtein248 [maker_Scaffold_1801-augustus-gene-0.22] and COBRAProtein302 [maker_Scaffold_3256-snap-gene-0.9]

307. phosphatidate phosphatase (18:1(9Z)/18:1(11Z)), chloroplast (PAPA1819Z18111Zh)
   H2O + 1-(9Z)-octadecenoyl,2-(11Z)-octadecenoyl-sn-glycerol 3-phosphate -> 1,2-Diacyl-sn-glycerol (1-(9Z)-octadecenoyl,2-(11Z)-octadecenoyl, 18:1(9Z)/18:1(11Z)) + Phosphate  (chloroplast)
   Genes: COBRAProtein319 [maker_Scaffold_1521-augustus-gene-0.24] or COBRAProtein320 [maker_Scaffold_1571-augustus-gene-0.57]

308. diacylglycerol kinase (18:1(9Z)/18:1(11Z)), chloroplast (DAGK1819Z18111Zh)
   1,2-Diacyl-sn-glycerol (1-(9Z)-octadecenoyl,2-(11Z)-octadecenoyl, 18:1(9Z)/18:1(11Z)) + ATP -> ADP + H+ + 1-(9Z)-octadecenoyl,2-(11Z)-octadecenoyl-sn-glycerol 3-phosphate  (chloroplast)
   Genes: COBRAProtein309 [maker_Scaffold_1614-snap-gene-0.26] or COBRAProtein308 [maker_Scaffold_1527-augustus-gene-0.24]

309. 1-octadec-9-enoyl-sn-glycerol 3-phosphateO-acyltransferase ((9Z)-C18:1) (ACP substrate) (AGPAT1819Z1819Zh)
   1-octadec-9-enoyl-sn-glycerol 3-phosphate + cis-octadec-9-enoyl-[acyl-carrier protein] ((9Z)-n-C18:1) -> acyl carrier protein + 1,2-di-(9Z)-octadecenoyl-sn-glycerol 3-phosphate  (chloroplast)
   Genes: COBRAProtein248 [maker_Scaffold_1801-augustus-gene-0.22] and COBRAProtein302 [maker_Scaffold_3256-snap-gene-0.9]

310. phosphatidate phosphatase (18:1(9Z)/18:1(9Z)), chloroplast (PAPA1819Z1819Zh)
   H2O + 1,2-di-(9Z)-octadecenoyl-sn-glycerol 3-phosphate -> 1,2-Diacyl-sn-glycerol (1,2-di-(9Z)-octadecenoyl, 18:1(9Z)/18:1(9Z)) + Phosphate  (chloroplast)
   Genes: COBRAProtein319 [maker_Scaffold_1521-augustus-gene-0.24] or COBRAProtein320 [maker_Scaffold_1571-augustus-gene-0.57]

311. diacylglycerol kinase (18:1(9Z)/18:1(9Z)), chloroplast (DAGK1819Z1819Zh)
   1,2-Diacyl-sn-glycerol (1,2-di-(9Z)-octadecenoyl, 18:1(9Z)/18:1(9Z)) + ATP -> ADP + H+ + 1,2-di-(9Z)-octadecenoyl-sn-glycerol 3-phosphate  (chloroplast)
   Genes: COBRAProtein309 [maker_Scaffold_1614-snap-gene-0.26] or COBRAProtein308 [maker_Scaffold_1527-augustus-gene-0.24]

312. glycerol-3-phosphate acyltransferase ((11Z)-C18:1) (G3PAT181h), EC 2.3.1.15
   Glycerol 3-phosphate + cis-octadec-11-enoyl-[acyl-carrier protein] ((11Z)-n-C18:1) -> 1-octadec-11-enoyl-sn-glycerol 3-phosphate + acyl carrier protein  (chloroplast)
   Genes: COBRAProtein248 [maker_Scaffold_1801-augustus-gene-0.22]

313. 1-octadec-11-enoyl-sn-glycerol 3-phosphate O-acyltransferase (n-C16:0) (ACP substrate) (AGPAT18111Z160h)
   1-octadec-11-enoyl-sn-glycerol 3-phosphate + Palmitoyl-ACP (n-C16:0ACP) -> acyl carrier protein + 1-(11Z)-octadecenoyl,2-hexadecanoyl-sn-glycerol 3-phosphate  (chloroplast)
   Genes: COBRAProtein248 [maker_Scaffold_1801-augustus-gene-0.22] and COBRAProtein302 [maker_Scaffold_3256-snap-gene-0.9]

314. phosphatidate phosphatase (18:1(11Z)/16:0) (PAPA18111Z160h)
   H2O + 1-(11Z)-octadecenoyl,2-hexadecanoyl-sn-glycerol 3-phosphate -> 1,2-Diacyl-sn-glycerol (1-(11Z)-octadecenoyl,2-hexadecanoyl, 18:1(11Z)/16:0) + Phosphate  (chloroplast)
   Genes: COBRAProtein319 [maker_Scaffold_1521-augustus-gene-0.24] or COBRAProtein320 [maker_Scaffold_1571-augustus-gene-0.57]

315. diacylglycerol kinase (18:1(11Z)/16:0) (DAGK18111Z160h)
   1,2-Diacyl-sn-glycerol (1-(11Z)-octadecenoyl,2-hexadecanoyl, 18:1(11Z)/16:0) + ATP -> ADP + H+ + 1-(11Z)-octadecenoyl,2-hexadecanoyl-sn-glycerol 3-phosphate  (chloroplast)
   Genes: COBRAProtein309 [maker_Scaffold_1614-snap-gene-0.26] or COBRAProtein308 [maker_Scaffold_1527-augustus-gene-0.24]

316. sulfolipid synthase (18:1(11Z)/16:0) (SQDGS18111Z160)
   1,2-Diacyl-sn-glycerol (1-(11Z)-octadecenoyl,2-hexadecanoyl, 18:1(11Z)/16:0) + UDP-6-sulfoquinovose -> H+ + Sulfoquinovosyldiacylglycerol (1-(11Z)-octadecenoyl,2-hexadecanoyl, 18:1(11Z)/16:0) + UDP  (chloroplast)
   Genes: COBRAProtein322 [maker_Scaffold_474-snap-gene-0.114]

317. 1-octadec-11-enoyl-sn-glycerol 3-phosphate O-acyltransferase ((9Z)-C18:1) (ACP substrate) (AGPAT18111Z1819Zh)
   1-octadec-11-enoyl-sn-glycerol 3-phosphate + cis-octadec-9-enoyl-[acyl-carrier protein] ((9Z)-n-C18:1) -> acyl carrier protein + 1-(11Z)-octadecenoyl,2-(9Z)-octadecenoyl-sn-glycerol 3-phosphate  (chloroplast)
   Genes: COBRAProtein248 [maker_Scaffold_1801-augustus-gene-0.22] and COBRAProtein302 [maker_Scaffold_3256-snap-gene-0.9]

318. phosphatidate phosphatase (18:1(11Z)/18:1(9Z)), chloroplast (PAPA18111Z1819Zh)
   H2O + 1-(11Z)-octadecenoyl,2-(9Z)-octadecenoyl-sn-glycerol 3-phosphate -> 1,2-Diacyl-sn-glycerol (1-(11Z)-octadecenoyl,2-(9Z)-octadecenoyl, 18:1(11Z)/18:1(9Z)) + Phosphate  (chloroplast)
   Genes: COBRAProtein319 [maker_Scaffold_1521-augustus-gene-0.24] or COBRAProtein320 [maker_Scaffold_1571-augustus-gene-0.57]

319. diacylglycerol kinase (18:1(11Z)/18:1(9Z)), chloroplast (DAGK18111Z1819Zh)
   1,2-Diacyl-sn-glycerol (1-(11Z)-octadecenoyl,2-(9Z)-octadecenoyl, 18:1(11Z)/18:1(9Z)) + ATP -> ADP + H+ + 1-(11Z)-octadecenoyl,2-(9Z)-octadecenoyl-sn-glycerol 3-phosphate  (chloroplast)
   Genes: COBRAProtein309 [maker_Scaffold_1614-snap-gene-0.26] or COBRAProtein308 [maker_Scaffold_1527-augustus-gene-0.24]

320. oleate desaturase (18:0/18:2(9Z,12Z)) (PEDS1801829Z12Z)
   2 Reduced ferredoxin + 2 H+ + O2 + phosphatidylethanolamine (18:0/18:1(9Z)) -> 2 Oxidized ferredoxin + 2 H2O + phosphatidylethanolamine (18:0/18:2(9Z,12Z))  (cytoplasm)
   Genes: COBRAProtein153 [maker_Scaffold_1346-augustus-gene-0.80] or COBRAProtein306 [maker_Scaffold_89-augustus-gene-0.152]

321. delta5 desaturase (18:0/18:3(5Z,9Z,12Z)) (PED5DS1801835Z9Z12Z)
   2 Reduced ferredoxin + 2 H+ + O2 + phosphatidylethanolamine (18:0/18:2(9Z,12Z)) -> 2 Oxidized ferredoxin + 2 H2O + phosphatidylethanolamine (18:0/18:3(5Z,9Z,12Z))  (cytoplasm)
   Genes: COBRAProtein153 [maker_Scaffold_1346-augustus-gene-0.80] or COBRAProtein306 [maker_Scaffold_89-augustus-gene-0.152]

322. linoleate desaturase (18:0/18:4(5Z,9Z,12Z,15Z)) (PEDS1801845Z9Z12Z15Z)
   2 Reduced ferredoxin + 2 H+ + O2 + phosphatidylethanolamine (18:0/18:3(5Z,9Z,12Z)) -> 2 Oxidized ferredoxin + 2 H2O + phosphatidylethanolamine (18:0/18:4(5Z,9Z,12Z,15Z))  (cytoplasm)
   Genes: COBRAProtein153 [maker_Scaffold_1346-augustus-gene-0.80] or COBRAProtein306 [maker_Scaffold_89-augustus-gene-0.152]

323. oleate desaturase (18:1(11Z)/18:2(9Z,12Z)) (PE) (PEDS18111Z1829Z12Z)
   2 Reduced ferredoxin + 2 H+ + O2 + phosphatidylethanolamine (18:1(11Z)/18:1(9Z)) -> 2 Oxidized ferredoxin + 2 H2O + phosphatidylethanolamine (18:1(11Z)/18:2(9Z,12Z))  (cytoplasm)
   Genes: COBRAProtein153 [maker_Scaffold_1346-augustus-gene-0.80] or COBRAProtein306 [maker_Scaffold_89-augustus-gene-0.152]

324. delta5 desaturase (18:1(11Z)/18:3(5Z,9Z,12Z)) (PE) (PED5DS18111Z1835Z9Z12Z)
   2 Reduced ferredoxin + 2 H+ + O2 + phosphatidylethanolamine (18:1(11Z)/18:2(9Z,12Z)) -> 2 Oxidized ferredoxin + 2 H2O + phosphatidylethanolamine (18:1(11Z)/18:3(5Z,9Z,12Z))  (cytoplasm)
   Genes: COBRAProtein153 [maker_Scaffold_1346-augustus-gene-0.80] or COBRAProtein306 [maker_Scaffold_89-augustus-gene-0.152]

325. linoleate desaturase (18:1(11Z)/18:4(5Z,9Z,12Z,15Z)) (PE) (PEDS18111Z1845Z9Z12Z15Z)
   2 Reduced ferredoxin + 2 H+ + O2 + phosphatidylethanolamine (18:1(11Z)/18:3(5Z,9Z,12Z)) -> 2 Oxidized ferredoxin + 2 H2O + phosphatidylethanolamine (18:1(11Z)/18:4(5Z,9Z,12Z,15Z))  (cytoplasm)
   Genes: COBRAProtein153 [maker_Scaffold_1346-augustus-gene-0.80] or COBRAProtein306 [maker_Scaffold_89-augustus-gene-0.152]

326. oleate desaturase (18:1(9Z)/18:2(9Z,12Z)) (PE) (PEDS1819Z1829Z12Z)
   2 Reduced ferredoxin + 2 H+ + O2 + phosphatidylethanolamine (18:1(9Z)/18:1(9Z)) -> 2 Oxidized ferredoxin + 2 H2O + phosphatidylethanolamine (18:1(9Z)/18:2(9Z,12Z))  (cytoplasm)
   Genes: COBRAProtein153 [maker_Scaffold_1346-augustus-gene-0.80] or COBRAProtein306 [maker_Scaffold_89-augustus-gene-0.152]

327. delta5 desaturase (18:1(9Z)/18:3(5Z,9Z,12Z)) (PE) (PED5DS1819Z1835Z9Z12Z)
   2 Reduced ferredoxin + 2 H+ + O2 + phosphatidylethanolamine (18:1(9Z)/18:2(9Z,12Z)) -> 2 Oxidized ferredoxin + 2 H2O + phosphatidylethanolamine (18:1(9Z)/18:3(5Z,9Z,12Z))  (cytoplasm)
   Genes: COBRAProtein153 [maker_Scaffold_1346-augustus-gene-0.80] or COBRAProtein306 [maker_Scaffold_89-augustus-gene-0.152]

328. linoleate desaturase (18:1(9Z)/18:4(5Z,9Z,12Z,15Z)) (PE) (PEDS1819Z1845Z9Z12Z15Z)
   2 Reduced ferredoxin + 2 H+ + O2 + phosphatidylethanolamine (18:1(9Z)/18:3(5Z,9Z,12Z)) -> 2 Oxidized ferredoxin + 2 H2O + phosphatidylethanolamine (18:1(9Z)/18:4(5Z,9Z,12Z,15Z))  (cytoplasm)
   Genes: COBRAProtein153 [maker_Scaffold_1346-augustus-gene-0.80] or COBRAProtein306 [maker_Scaffold_89-augustus-gene-0.152]

329. oleate desaturase (18:2(9Z,12Z)/18:3(5Z,9Z,12Z)) (PE) (PEDS1829Z12Z1835Z9Z12Z)
   2 Reduced ferredoxin + 2 H+ + O2 + phosphatidylethanolamine (18:1(9Z)/18:3(5Z,9Z,12Z)) -> 2 Oxidized ferredoxin + 2 H2O + phosphatidylethanolamine (18:2(9Z,12Z)/18:3(5Z,9Z,12Z))  (cytoplasm)
   Genes: COBRAProtein153 [maker_Scaffold_1346-augustus-gene-0.80] or COBRAProtein306 [maker_Scaffold_89-augustus-gene-0.152]

330. sulfolipid 2'-O-acyltransferase (2'-18:3(5,9,12,15)/18:1(11Z)/16:0) (SQDGATCA18111Z160)
   coniferonyl-coa + Sulfoquinovosyldiacylglycerol (1-(11Z)-octadecenoyl,2-hexadecanoyl, 18:1(11Z)/16:0) -> 2'-O-all-cis-5,9,12,15-octadecatetraenoyl-sulfoquinovosyldiacylglycerol (2'-18:4(5,9,12,15)/18:1(11Z)/16:0) + Coenzyme A  (cytoplasm)

331. sulfolipid 2'-O-acyltransferase (2'-18:4(5,9,12,15)/18:1(9Z)/16:0) (SQDGATCA1819Z160)
   coniferonyl-coa + Sulfoquinovosyldiacylglycerol (1-(9Z)-octadecenoyl,2-hexadecanoyl, 18:1(9Z)/16:0) -> 2'-O-all-cis-5,9,12,15-octadecatetraenoyl-sulfoquinovosyldiacylglycerol (2'-18:4(5,9,12,15)/18:1(9Z)/16:0) + Coenzyme A  (cytoplasm)

332. oleate desaturase (2'-18:4(5Z,9Z,12Z,15Z)/18:2(9Z,12Z)/16:0) (ASQDCADS1829Z12Z160)
   2'-O-all-cis-5,9,12,15-octadecatetraenoyl-sulfoquinovosyldiacylglycerol (2'-18:4(5,9,12,15)/18:1(9Z)/16:0) + 2 Reduced ferredoxin + 2 H+ + O2 -> 2'-O-all-cis-5,9,12,15-octadecatetraenoyl-sulfoquinovosyldiacylglycerol (2'-18:4(5,9,12,15)/18:2(9Z,12Z)/16:0) + 2 Oxidized ferredoxin + 2 H2O  (cytoplasm)
   Genes: COBRAProtein153 [maker_Scaffold_1346-augustus-gene-0.80] or COBRAProtein306 [maker_Scaffold_89-augustus-gene-0.152]

333. linoleate desaturase (2'-18:4(5Z,9Z,12Z,15Z)/18:3(9Z,12Z,15Z)/16:0) (ASQDCADS1839Z12Z15Z160)
   2'-O-all-cis-5,9,12,15-octadecatetraenoyl-sulfoquinovosyldiacylglycerol (2'-18:4(5,9,12,15)/18:2(9Z,12Z)/16:0) + 2 Reduced ferredoxin + 2 H+ + O2 -> 2'-O-all-cis-5,9,12,15-octadecatetraenoyl-sulfoquinovosyldiacylglycerol (2'-18:4(5,9,12,15)/18:3(9Z,12Z,15Z)/16:0) + 2 Oxidized ferredoxin + 2 H2O  (cytoplasm)
   Genes: COBRAProtein153 [maker_Scaffold_1346-augustus-gene-0.80] or COBRAProtein306 [maker_Scaffold_89-augustus-gene-0.152]

334. sulfolipid 2'-O-acyltransferase (2'-18:3(5,9,12)/18:1(11Z)/16:0) (SQDGATPA18111Z160)
   pinolenyl-coa + Sulfoquinovosyldiacylglycerol (1-(11Z)-octadecenoyl,2-hexadecanoyl, 18:1(11Z)/16:0) -> 2'-O-all-cis-5,9,12-octadecatrienoyl-sulfoquinovosyldiacylglycerol (2'-18:3(5,9,12)/18:1(11Z)/16:0) + Coenzyme A  (cytoplasm)

335. sulfolipid 2'-O-acyltransferase (2'-18:3(5,9,12)/18:1(9Z)/16:0) (SQDGATPA1819Z160)
   pinolenyl-coa + Sulfoquinovosyldiacylglycerol (1-(9Z)-octadecenoyl,2-hexadecanoyl, 18:1(9Z)/16:0) -> 2'-O-all-cis-5,9,12-octadecatrienoyl-sulfoquinovosyldiacylglycerol (2'-18:3(5,9,12)/18:1(9Z)/16:0) + Coenzyme A  (cytoplasm)

336. oleate desaturase (2'-18:3(5Z,9Z,12Z)/18:2(9Z,12Z)/16:0) (ASQDPADS1829Z12Z160)
   2'-O-all-cis-5,9,12-octadecatrienoyl-sulfoquinovosyldiacylglycerol (2'-18:3(5,9,12)/18:1(9Z)/16:0) + 2 Reduced ferredoxin + 2 H+ + O2 -> 2'-O-all-cis-5,9,12-octadecatrienoyl-sulfoquinovosyldiacylglycerol (2'-18:3(5,9,12)/18:2(9Z,12Z)/16:0) + 2 Oxidized ferredoxin + 2 H2O  (cytoplasm)
   Genes: COBRAProtein153 [maker_Scaffold_1346-augustus-gene-0.80] or COBRAProtein306 [maker_Scaffold_89-augustus-gene-0.152]

337. linoleate desaturase (2'-18:3(5Z,9Z,12Z)/18:3(9Z,12Z,15Z)/16:0) (ASQDPADS1839Z12Z15Z160)
   2'-O-all-cis-5,9,12-octadecatrienoyl-sulfoquinovosyldiacylglycerol (2'-18:3(5,9,12)/18:2(9Z,12Z)/16:0) + 2 Reduced ferredoxin + 2 H+ + O2 -> 2'-O-all-cis-5,9,12-octadecatrienoyl-sulfoquinovosyldiacylglycerol (2'-18:3(5,9,12)/18:3(9Z,12Z,15Z)/16:0) + 2 Oxidized ferredoxin + 2 H2O  (cytoplasm)
   Genes: COBRAProtein153 [maker_Scaffold_1346-augustus-gene-0.80] or COBRAProtein306 [maker_Scaffold_89-augustus-gene-0.152]

338. UDP-sulfoquinovose synthase (UDPSQS), EC 3.13.1.1
   HSO3 + UDP-glucose -> H2O + UDP-6-sulfoquinovose  (chloroplast)
   Genes: COBRAProtein325 [maker_Scaffold_68-augustus-gene-0.81]